One subsystem of NT5019 (franciscozorrilla/melanie_screen_GEMs), a genome-scale metabolic model of an organism or community that the file does not name: 12 reactions and 6 genes.
The model file names no subsystems; reactions are grouped by the subsystem or pathway that their identifiers have in BiGG, VMH, KEGG or MetaCyc, so a group may be only a fragment of its pathway.

- H2O + Two linked disacharide pentapeptide and tripeptide murein units (uncrosslinked, middle of chain) => D-Alanine + Two linked disacharide tetrapeptide and tripeptide murein units (uncrosslinked, middle of chain) in the periplasm. Murein D,D-carboxypeptidase (murein5p3p) (periplasm) (EC 3.4.16.4), encoded by NZ_CP085932_1_923.
- H2O + Two linked disacharide tetrapeptide and tripeptide murein units (uncrosslinked, middle of chain) => D-Alanine + Two linked disacharide tripeptide murein units (uncrosslinked, middle of chain) in the periplasm. Murein L,D-carboxypeptidase (murein4p3p) (periplasm) (EC 3.4.17.13), no gene assigned.
- 2 Undecaprenyl-diphospho-N-acetylmuramoyl-(N-acetylglucosamine)-L-ala-D-glu-meso-2,6-diaminopimeloyl-D-ala-D-ala [cytosol] => 2 H+ [cytosol] + 2 Undecaprenyl diphosphate [cytosol] + Two linked disacharide pentapeptide murein units (uncrosslinked, middle of chain) [periplasm]. Murein polymerizing transglycosylase, encoded by NZ_CP085932_1_1338 or NZ_CP085932_1_2258 or NZ_CP085932_1_2307 or NZ_CP085932_1_246.
- Two linked disacharide pentapeptide murein units (uncrosslinked, middle of chain) => D-Alanine + Two disacharide linked murein units, pentapeptide crosslinked tetrapeptide (A2pm->D-ala) (middle of chain) in the periplasm. Murein crosslinking transpeptidase 1A:(A2pm->D-ala) (periplasm), encoded by NZ_CP085932_1_1338 or NZ_CP085932_1_2762.
- H2O + Two disacharide linked murein units, pentapeptide crosslinked tetrapeptide (A2pm->D-ala) (middle of chain) => D-Alanine + Two disacharide linked murein units, tetrapeptide corsslinked tetrapeptide (A2pm->D-ala) (middle of chain) in the periplasm. Murein D,D-carboxypeptidase (murein5px4p) (periplasm) (EC 3.4.16.4), encoded by NZ_CP085932_1_923.
- Two linked disacharide pentapeptide murein units (uncrosslinked, middle of chain) => D-Alanyl-D-alanine + Two disacharide linked murein units, pentapeptide corsslinked tripeptide (A2pm->A2pm) (middle of chain) in the periplasm. Murein crosslinking transpeptidase 1B:(A2pm->A2pm) (periplasm), encoded by NZ_CP085932_1_1338 or NZ_CP085932_1_2762.
- H2O + Two linked disacharide pentapeptide murein units (uncrosslinked, middle of chain) => D-Alanine + Two linked disacharide pentapeptide and tetrapeptide murein units (uncrosslinked, middle of chain) in the periplasm. Murein D,D-carboxypeptidase (murein5p5p) (periplasm) (EC 3.4.16.4), encoded by NZ_CP085932_1_923.
- H2O + Two linked disacharide pentapeptide and tetrapeptide murein units (uncrosslinked, middle of chain) => D-Alanine + Two linked disacharide tetrapeptide murein units (uncrosslinked, middle of chain) in the periplasm. Murein D,D-carboxypeptidase (murein5p4p) (periplasm) (EC 3.4.16.4), encoded by NZ_CP085932_1_923.
- H2O + Two linked disacharide tetrapeptide murein units (uncrosslinked, middle of chain) => D-Alanine + Two linked disacharide tetrapeptide and tripeptide murein units (uncrosslinked, middle of chain) in the periplasm. Murein L,D-carboxypeptidase (murein4p4p) (periplasm) (EC 3.4.17.13), no gene assigned.
- Undecaprenyl-diphospho-N-acetylmuramoyl-(N-acetylglucosamine)-L-ala-D-glu-meso-2,6-diaminopimeloyl-D-ala-D-ala [cytosol] + Two linked disacharide pentapeptide murein units (uncrosslinked, middle of chain) [periplasm] => H+ [cytosol] + Undecaprenyl diphosphate [cytosol] + Three linked disacharide pentapeptide murein units (uncrosslinked, middle of chain) [periplasm]. Murein polymerizing transglycosylase 2 (three linked units), encoded by NZ_CP085932_1_1338 or NZ_CP085932_1_2258.
- Three linked disacharide pentapeptide murein units (uncrosslinked, middle of chain) => 2 D-Alanine + Three disacharide linked murein units (pentapeptide crosslinked tetrapeptide (A2pm->D-ala) tetrapeptide corsslinked tetrapeptide (A2pm->D-ala)) (middle of chain) in the periplasm. Murein crosslinking transpeptidase 1A:(A2pm->D-ala) (periplasm), encoded by NZ_CP085932_1_1338 or NZ_CP085932_1_2762.
- H2O + Three disacharide linked murein units (pentapeptide crosslinked tetrapeptide (A2pm->D-ala) tetrapeptide corsslinked tetrapeptide (A2pm->D-ala)) (middle of chain) => D-Alanine + Three disacharide linked murein units (tetrapeptide crosslinked tetrapeptide (A2pm->D-ala) & tetrapeptide corsslinked tetrapeptide (A2pm->D-ala)) (middle of chain) in the periplasm. Murein D,D-carboxypeptidase (murein5px4px4p) (periplasm) (EC 3.4.16.4), encoded by NZ_CP085932_1_923.

Subsystem: Murein Biosynthesis